Cardiolipin Biosynthesis CL(i-15:0/i-15:0/i-21:0/i-24:0) (PW600128)

Organism: Bos taurus
Category: Metabolic
Propagated by homology from PW453078

Description
Cardiolipin (CL) is an important component of the inner mitochondrial membrane where it constitutes about 20% of the total lipid composition. It is essential for the optimal function of numerous enzymes that are involved in mitochondrial energy metabolism (Wikipedia). Cardiolipin biosynthesis occurs mainly in the mitochondria, but there also exists an alternative synthesis route for CDP-diacylglycerol that takes place in the endoplasmic reticulum. This second route may supplement this pathway. All membrane-localized enzymes are coloured dark green in the image. First, dihydroxyacetone phosphate (or glycerone phosphate) from glycolysis is used by the cytosolic enzyme glycerol-3-phosphate dehydrogenase [NAD(+)] to synthesize sn-glycerol 3-phosphate. Second, the mitochondrial outer membrane enzyme glycerol-3-phosphate acyltransferase esterifies an acyl-group to the sn-1 position of sn-glycerol 3-phosphate to form 1-acyl-sn-glycerol 3-phosphate (lysophosphatidic acid or LPA). Third, the enzyme 1-acyl-sn-glycerol-3-phosphate acyltransferase converts LPA into phosphatidic acid (PA or 1,2-diacyl-sn-glycerol 3-phosphate) by esterifying an acyl-group to the sn-2 position of the glycerol backbone. PA is then transferred to the inner mitochondrial membrane to continue cardiolipin synthesis. Fourth, magnesium-dependent phosphatidate cytidylyltransferase catalyzes the conversion of PA into CDP-diacylglycerol. Fifth, CDP-diacylglycerol--glycerol-3-phosphate 3-phosphatidyltransferase synthesizes phosphatidylglycerophosphate (PGP). Sixth, phosphatidylglycerophosphatase and protein-tyrosine phosphatase dephosphorylates PGP to form phosphatidylglycerol (PG). Last, cardiolipin synthase catalyzes the synthesis of cardiolipin by transferring a phosphatidyl group from a second CDP-diacylglycerol to PG. It requires a divalent metal cation cofactor.

Proteins
Glycerol-3-phosphate dehydrogenase [NAD(+)], cytoplasmic (GPD1, Q5EA88); Glycerol-3-phosphate dehydrogenase [NAD(+)], cytoplasmic (GPD1, Q2HJE6); Phosphatidate cytidylyltransferase 2 (CDS2, A0JNC1); CDP-diacylglycerol--glycerol-3-phosphate 3-phosphatidyltransferase, mitochondrial (PGS1, Q2KJ28); Glycerol-3-phosphate acyltransferase; 1-Acyl-sn-glycerol-3-phosphate acyltransferase epsilon; Phosphatidylglycerophosphatase and protein-tyrosine phosphatase 1; Cardiolipin synthase

Genes in the diagram
GPAM, AGPAT4, PTPMT1, CRLS1

Metabolites
CDP-DG(i-15:0/i-15:0); CDP-DG(i-21:0/i-24:0); Coenzyme A; Cytidine monophosphate; Cytidine triphosphate; Dihydroxyacetone phosphate; Glycerol 3-phosphate; Hydrogen Ion; Isopentadecanoyl-CoA; LysoPA(i-15:0/0:0); NAD; NADH; PA(i-15:0/i-15:0); PG(16:0/16:0); Phosphate; Pyrophosphate; Water

Reactions among these elements
1. Dihydroxyacetone phosphate + NADH => Glycerol 3-phosphate + NAD; catalysed by Glycerol-3-phosphate dehydrogenase [NAD(+)], cytoplasmic (GPD1)
2. Isopentadecanoyl-CoA + Glycerol 3-phosphate => Coenzyme A + LysoPA(i-15:0/0:0); catalysed by Glycerol-3-phosphate acyltransferase